Alanine, aspartate and glutamate metabolism in Oscillibacter sp. CAG:155 (metagenomic species pangenome msp_0391)
Subsystem of Gut microbiome atlas model msp_0391, a genome-scale metabolic model of Oscillibacter sp. CAG:155 (metagenomic species pangenome msp_0391). It holds 15 reactions.
The model file names no subsystems; reactions are grouped by the subsystem or pathway that their identifiers have in BiGG, VMH, KEGG or MetaCyc, so a group may be only a fragment of its pathway.

reaction | equation | compartment | EC | gene rule | PMID
2-Oxoglutaramate amidohydrolase | H2O + 2-Oxoglutaramate => NH3 + 2-Oxoglutarate | cytosol | 3.5.1.3 | - | -
L-Glutamate:NADP+ oxidoreductase (transaminating) | NADPH + 2-Oxoglutarate + L-Glutamine + H+ => NADP + 2 L-Glutamate | cytosol | 1.4.1.13 | - | -
L-Glutamate:ammonia ligase (ADP-forming) | ATP + NH3 + L-Glutamate => ADP + Phosphate + L-Glutamine + H+ | cytosol | 6.3.1.2 | - | -
L-Glutamine amidohydrolase | H2O + L-Glutamine => NH3 + L-Glutamate | cytosol | 3.5.1.2, 3.5.1.38, 6.3.5.5 | - | -
L-Aspartate:2-oxoglutarate aminotransferase | 2-Oxoglutarate + L-Aspartate <=> L-Glutamate + Oxaloacetate | cytosol | 2.6.1.1 | - | -
4-Aminobutanoate:2-oxoglutarate aminotransferase | 2-Oxoglutarate + GABA <=> L-Glutamate + 4-Oxobutanoate | cytosol | 2.6.1.19 | - | -
L-aspartate:L-glutamine amido-ligase (AMP-forming) | H2O + ATP + L-Aspartate + L-Glutamine => PPi + AMP + L-Glutamate + L-Asparagine | cytosol | 6.3.5.4 | - | -
L-Glutamine:D-fructose-6-phosphate aminotransferase (hexose | L-Glutamine + D-fructose-6-phosphate => L-Glutamate + D-Glucosamine phosphate | cytosol | 2.6.1.16 | - | -
L-Glutamate:NADP+ oxidoreductase (deaminating) | NADPH + NH3 + 2-Oxoglutarate + H+ => H2O + NADP + L-Glutamate | cytosol | 1.4.1.3, 1.4.1.4 | - | -
2-Oxosuccinamate amidohydrolase | H2O + 2-Oxosuccinamate => NH3 + Oxaloacetate | cytosol | 3.5.1.3 | - | -
L-Aspartate:ammonia ligase (AMP-forming) | ATP + NH3 + L-Aspartate => PPi + AMP + L-Asparagine | cytosol | 6.3.1.1 | - | -
L-Aspartate ammonia-lyase | L-Aspartate => NH3 + Fumarate | cytosol | 3.5.1.38, 4.3.1.1 | - | -
L-Aspartate racemase | L-Aspartate <=> D-Aspartate | cytosol | 5.1.1.13 | - | -
L-Citrulline:L-aspartate ligase (AMP-forming) | ATP + L-Aspartate + Citrulline <=> PPi + AMP + L-Argininosuccinate | cytosol | 6.3.4.5 | - | -
N-(L-Argininosuccinate) arginie-lyase | L-Argininosuccinate => L-Arginine + Fumarate | cytosol | 4.3.2.1 | - | -